Cardiolipin Biosynthesis CL(18:2(9Z,12Z)/14:0/18:2(9Z,12Z)/18:4(6Z,9Z,12Z,15Z)) (PW299933)

Organism: Mus musculus
Category: Metabolic
Propagated by homology from PW218395

Summary
Cardiolipin (CL) is an important component of the inner mitochondrial membrane where it constitutes about 20% of the total lipid composition. It is essential for the optimal function of numerous enzymes that are involved in mitochondrial energy metabolism (Wikipedia). Cardiolipin biosynthesis occurs mainly in the mitochondria, but there also exists an alternative synthesis route for CDP-diacylglycerol that takes place in the endoplasmic reticulum. This second route may supplement this pathway. All membrane-localized enzymes are coloured dark green in the image. First, dihydroxyacetone phosphate (or glycerone phosphate) from glycolysis is used by the cytosolic enzyme glycerol-3-phosphate dehydrogenase [NAD(+)] to synthesize sn-glycerol 3-phosphate. Second, the mitochondrial outer membrane enzyme glycerol-3-phosphate acyltransferase esterifies an acyl-group to the sn-1 position of sn-glycerol 3-phosphate to form 1-acyl-sn-glycerol 3-phosphate (lysophosphatidic acid or LPA). Third, the enzyme 1-acyl-sn-glycerol-3-phosphate acyltransferase converts LPA into phosphatidic acid (PA or 1,2-diacyl-sn-glycerol 3-phosphate) by esterifying an acyl-group to the sn-2 position of the glycerol backbone. PA is then transferred to the inner mitochondrial membrane to continue cardiolipin synthesis. Fourth, magnesium-dependent phosphatidate cytidylyltransferase catalyzes the conversion of PA into CDP-diacylglycerol. Fifth, CDP-diacylglycerol--glycerol-3-phosphate 3-phosphatidyltransferase synthesizes phosphatidylglycerophosphate (PGP). Sixth, phosphatidylglycerophosphatase and protein-tyrosine phosphatase dephosphorylates PGP to form phosphatidylglycerol (PG). Last, cardiolipin synthase catalyzes the synthesis of cardiolipin by transferring a phosphatidyl group from a second CDP-diacylglycerol to PG. It requires a divalent metal cation cofactor.

Proteins
Glycerol-3-phosphate dehydrogenase [NAD(+)], cytoplasmic (Gpd1, P13707); Glycerol-3-phosphate dehydrogenase [NAD(+)], cytoplasmic (Gpd1, Q5DTS5); 1-Acyl-sn-glycerol-3-phosphate acyltransferase epsilon (Agpat5, Q9D1E8); 1-acyl-sn-glycerol-3-phosphate acyltransferase epsilon (Agpat5, Q8CGN6); Phosphatidate cytidylyltransferase 2 (Cds2, Q99L43); Phosphatidate cytidylyltransferase 2 (Cds2, Q6NSU1); CDP-diacylglycerol--glycerol-3-phosphate 3-phosphatidyltransferase, mitochondrial (Pgs1, Q8BHF7); CDP-diacylglycerol--glycerol-3-phosphate 3-phosphatidyltransferase, mitochondrial (Pgs1, Q8R4R7); Phosphatidylglycerophosphatase and protein-tyrosine phosphatase 1 (Ptpmt1, Q66GT5); Phosphatidylglycerophosphatase and protein-tyrosine phosphatase 1 (Ptpmt1, Q9D622); Glycerol-3-phosphate acyltransferase; Cardiolipin synthase

Genes in the diagram
Gpam, Crls1

Metabolites
Coenzyme A; Cytidine monophosphate; Cytidine triphosphate; Dihydroxyacetone phosphate; Glycerol 3-phosphate; Hydrogen Ion; Linoleoyl-CoA; LysoPA(18:2(9Z,12Z)/0:0); NAD; NADH; PA(18:2(9Z,12Z)/14:0); PG(16:0/16:0); Phosphate; Pyrophosphate; Tetradecanoyl-CoA ; Water

Reactions among these elements
1. Dihydroxyacetone phosphate + NADH => Glycerol 3-phosphate + NAD; enzyme: Glycerol-3-phosphate dehydrogenase [NAD(+)], cytoplasmic (Gpd1)
2. Linoleoyl-CoA + Glycerol 3-phosphate => Coenzyme A + LysoPA(18:2(9Z,12Z)/0:0); enzyme: Glycerol-3-phosphate acyltransferase (Gpam), glycerol-3-phosphate acyltransferase